AGORA2 Bacillus cereus AH1272: Tryptophan metabolism
Organism: Bacillus cereus AH1272
21 reactions and 44 genes.

1. Acetyl Coenzyme A C-Acetyltransferase (ACACT1r), EC 2.3.1.9
   2 Acetyl-CoA ⇌ Acetoacetyl-CoA + CoA  (cytosol)
   Genes: BCERE0029_RS25140 or (BCERE0029_RS23640 or BCERE0029_RS16630 or BCERE0029_RS19110) or (WP_001077976.1 or BCERE0029_RS19110 or WP_000552067.1 or BCERE0029_RS23640 or WP_033656803.1 or WP_001206340.1 or BCERE0029_RS16630)

2. 2-Aminomuconate Reductase (AMCOXO), EC 1.5.1.-
   2-aminomuconate(2-) + H2O + H+ + NADPH → 2-oxoadipate(2-) + NADP+ + Ammonium  (cytosol)
   Genes: WP_000259543.1

3. anthranilate synthase (ANS), EC 4.1.3.27
   chorismate + L-glutamine → anthranilate + L-glutamate + H+ + Pyruvate  (cytosol)
   Genes: 526993.3.4925_2.peg or 526993.3.4926_1.peg

4. anthranilate phosphoribosyltransferase (ANPRT), EC 2.4.2.18
   anthranilate + 5-Phospho-alpha-D-ribose 1-diphosphate → Diphosphate + N-(5-Phospho-D-ribosyl)anthranilate  (cytosol)
   Genes: 526993.3.4924_5.peg

5. phosphoribosylanthranilate isomerase (PRAI), EC 5.3.1.24
   N-(5-Phospho-D-ribosyl)anthranilate ⇌ 1-(2-Carboxyphenylamino)-1-deoxy-D-ribulose 5-phosphate  (cytosol)
   Genes: 526993.3.4922_6.peg

6. indole-3-glycerol-phosphate synthase (IGPS), EC 4.1.1.48
   1-(2-Carboxyphenylamino)-1-deoxy-D-ribulose 5-phosphate + H+ → C-(3-Indolyl)-glycerol 3-phosphate + CO2 + H2O  (cytosol)
   Genes: 526993.3.4923_9.peg

7. tryptophan synthase (indoleglycerol phosphate) (TRPS1), EC 4.2.1.20
   C-(3-Indolyl)-glycerol 3-phosphate + L-serine → Glyceraldehyde 3-phosphate + H2O + L-tryptophan  (cytosol)
   Genes: 526993.3.4920_10.peg or 526993.3.4921_11.peg

8. (1S,2R)-1-C-(indol-3-yl)glycerol 3-phosphate (TRPS3r), EC 4.2.1.20
   C-(3-Indolyl)-glycerol 3-phosphate ⇌ Glyceraldehyde 3-phosphate + Indole  (cytosol)
   Genes: (BCERE0029_RS05365 and BCERE0029_RS05370) or BCERE0029_RS21000

9. tryptophan synthase (indole) (TRPS2), EC 4.2.1.122, 4.2.1.20
   Indole + L-serine → H2O + L-tryptophan  (cytosol)
   Genes: (BCERE0029_RS05370 and BCERE0029_RS05365) or BCERE0029_RS21000

10. Tryptophan 2-monooxygenase (L_TRPCOO), EC 1.13.12.3
   O2 + L-tryptophan → CO2 + H2O + Indole-3-acetamide  (cytosol)
   Genes: BCERE0029_RS09500 or BCERE0029_RS09115

11. L-Tryptophan:Oxygen 2, 3-Oxidoreductase (Decyclizing) (TRPO2), EC 1.13.11.11, 1.13.11.52
   O2 + L-tryptophan → N-formyl-L-kynurenine  (cytosol)
   Genes: (BCERE0029_RS12880 or WP_000661975.1) or (BCERE0029_RS12880 or WP_000661975.1)

12. N-Formyl-L-Kynurenine Amidohydrolase (FKYNH), EC 3.5.1.9
   N-formyl-L-kynurenine + H2O → L-kynurenine + Formate + H+  (cytosol)
   Genes: BCERE0029_RS12885

13. anthranilate synthase 2 (ANS2), EC 4.1.3.27
   chorismate + Ammonium → anthranilate + H2O + H+ + Pyruvate  (cytosol)
   Genes: (BCERE0029_RS05395 and BCERE0029_RS05390) or (BCERE0029_RS11130 or WP_000312647.1)

14. 5-(2-Formylethyl)-4,6-dihydroxypicolinate: NADP+ Oxidoreductase (FEDHPNTOR)
   5-(beta-Formylethyl)-4,6-dihydroxypicolinate + H2O + NADP+ ⇌ 5-(beta-Carboxyethyl)-4,6-dihydroxypicolinate + 2 H+ + NADPH  (cytosol)
   Genes: WP_000591695.1 or WP_000414857.1 or BCERE0029_RS11460 or BCERE0029_RS17580

15. 5-(2-Formylethyl)-4,6-dihydroxypicolinate: NAD+ Oxidoreductase (FEDHPOR)
   5-(beta-Formylethyl)-4,6-dihydroxypicolinate + H2O + NAD+ ⇌ 5-(beta-Carboxyethyl)-4,6-dihydroxypicolinate + 2 H+ + NADH  (cytosol)
   Genes: WP_000414857.1 or WP_000591695.1 or BCERE0029_RS11460 or BCERE0029_RS17580

16. 3-Hydroxy-L-Kynurenine Hydrolase (HKYNH), EC 3.7.1.3
   H2O + 3-hydroxy-L-kynurenine → 3-hydroxyanthranilate + L-alanine  (cytosol)
   Genes: WP_000276265.1 or BCERE0029_RS12890

17. 3-Hydroxyanthranilate 3, 4-Dioxygenase (3HAO), EC 1.13.11.6
   3-hydroxyanthranilate + O2 → cis,cis-2-amino-3-(3-oxoprop-1-enyl)but-2-enedioate + H+  (cytosol)
   Genes: (BCERE0029_RS09735 or WP_000047731.1) or (BCERE0029_RS09735 or WP_000047731.1)

18. Picolinic Acid Decarboxylase (PCLAD), EC 4.1.1.45
   cis,cis-2-amino-3-(3-oxoprop-1-enyl)but-2-enedioate + H+ → 2-aminomuconate 6-semialdehyde(1-) + CO2  (cytosol)
   Genes: WP_000108818.1

19. Quinolinate Synthase (Eukaryotic) (QUILSYN)
   cis,cis-2-amino-3-(3-oxoprop-1-enyl)but-2-enedioate → H2O + H+ + quinolinate(2-)  (cytosol)
   Genes: BCERE0029_RS09735 or WP_000047731.1

20. Catalase (HMR_4227), EC 1.11.1.6
   2 3-hydroxyanthranilate + 4 O2 → Cinnavalininate + 2 Hydrogen peroxide + 4 H+ + 2 superoxide  (cytosol)
   Genes: BCERE0029_RS05800 or BCERE0029_RS23005 or WP_000343590.1 or WP_000184218.1 or BCERE0029_RS14150

21. serotonin O-methyltransferase (STNOMT)
   5-Methyltetrahydrofolate + Serotonin ⇌ 5-Methoxytryptamine + H+ + 5,6,7,8-Tetrahydrofolate  (cytosol)
   Genes: BCERE0029_RS05535 or WP_000428762.1